SRR9205698.asm1 (Gibbons-Lab/2021_microbiome_course_data): Xylan Metabolism
Organism: an organism or community that the file does not name
4 reactions and 2 genes.
The model file names no subsystems; reactions are grouped by the subsystem or pathway that their identifiers have in BiGG, VMH, KEGG or MetaCyc, so a group may be only a fragment of its pathway.

1. Alpha-glucuronidase, de-branching xylan (GLCURS1)
   H2O + Xylan (4 backbone units, 1 glcur side chain) <=> D-Glucuronate + Xylotetraose  (cytosol)
   MetaNetX MNXR100232

2. Exo-xylosidase (XYLOS1)
   3 H2O + Xylotetraose <=> 4 D-Xylose  (cytosol)
   Genes: k141_32_109 or k141_52_68
   MetaNetX MNXR105258

3. Exo-xylosidase (XYLOS2)
   2 H2O + Xylotriose <=> 3 D-Xylose  (cytosol)
   Genes: k141_32_109 or k141_52_68
   MetaNetX MNXR105259

4. Exo-xylosidase (XYLOS3)
   H2O + Xylobiose <=> 2 D-Xylose  (cytosol)
   Genes: k141_32_109 or k141_52_68
   MetaNetX MNXR105260

Genes: k141_32_109, k141_52_68